A KEGG organism pathway
Organism: Klebsiella pneumoniae subsp. pneumoniae KPR0928 (Prokaryotes > Bacteria > Enterobacteria > Klebsiella)
Genes are placed on KEGG's reference pathway by orthology. The organism may not use every step.

[Reaction sequence 1]
Step 1: 5-Phospho-alpha-D-ribose 1-diphosphate + L-Glutamine => 5-Phosphoribosylamine. 5-Phosphoribosylamine + Diphosphate + L-Glutamate <=> L-Glutamine + 5-Phospho-alpha-D-ribose 1-diphosphate + H2O (R01072, EC 2.4.2.14). Catalysed by amidophosphoribosyltransferase: KPR0928_18415.
Step 2: 5-Phosphoribosylamine => 5'-Phosphoribosylglycinamide. ATP + 5-Phosphoribosylamine + Glycine <=> ADP + Orthophosphate + 5'-Phosphoribosylglycinamide (R04144, EC 6.3.4.13). Catalysed by phosphoribosylamine---glycine ligase: KPR0928_01220.
Step 3: 5'-Phosphoribosylglycinamide => 5'-Phosphoribosyl-N-formylglycinamide. 10-Formyltetrahydrofolate + 5'-Phosphoribosylglycinamide <=> Tetrahydrofolate + 5'-Phosphoribosyl-N-formylglycinamide (R04325, EC 2.1.2.2). Catalysed by phosphoribosylglycinamide formyltransferase 1: purN (KPR0928_19035). Alternatively: Formate + ATP + 5'-Phosphoribosylglycinamide <=> ADP + Orthophosphate + 5'-Phosphoribosyl-N-formylglycinamide (R06974, EC 6.3.1.21). Catalysed by phosphoribosylglycinamide formyltransferase 2: KPR0928_16565.
Step 4: 5'-Phosphoribosyl-N-formylglycinamide => 2-(Formamido)-N1-(5'-phosphoribosyl)acetamidine. ATP + 5'-Phosphoribosyl-N-formylglycinamide + L-Glutamine + H2O <=> ADP + Orthophosphate + 2-(Formamido)-N1-(5'-phosphoribosyl)acetamidine + L-Glutamate (R04463, EC 6.3.5.3). Catalysed by phosphoribosylformylglycinamidine synthase: KPR0928_19305.
Step 5: 2-(Formamido)-N1-(5'-phosphoribosyl)acetamidine => Aminoimidazole ribotide. ATP + 2-(Formamido)-N1-(5'-phosphoribosyl)acetamidine <=> ADP + Orthophosphate + Aminoimidazole ribotide (R04208, EC 6.3.3.1). Catalysed by phosphoribosylformylglycinamidine cyclo-ligase: KPR0928_19030.
Step 6: Aminoimidazole ribotide => 5-Carboxyamino-1-(5-phospho-D-ribosyl)imidazole. ATP + Aminoimidazole ribotide + HCO3- <=> ADP + Orthophosphate + 5-Carboxyamino-1-(5-phospho-D-ribosyl)imidazole (R07404, EC 6.3.4.18). Catalysed by 5-(carboxyamino)imidazole ribonucleotide synthase: KPR0928_06030.
Step 7: 5-Carboxyamino-1-(5-phospho-D-ribosyl)imidazole <=> 1-(5-Phospho-D-ribosyl)-5-amino-4-imidazolecarboxylate (R07405, EC 5.4.99.18). Catalysed by 5-(carboxyamino)imidazole ribonucleotide mutase: purE (KPR0928_06035).
Step 8: 1-(5-Phospho-D-ribosyl)-5-amino-4-imidazolecarboxylate <=> 1-(5'-Phosphoribosyl)-5-amino-4-(N-succinocarboxamide)-imidazole. ATP + 1-(5-Phospho-D-ribosyl)-5-amino-4-imidazolecarboxylate + L-Aspartate <=> ADP + Orthophosphate + 1-(5'-Phosphoribosyl)-5-amino-4-(N-succinocarboxamide)-imidazole (R04591, EC 6.3.2.6). Catalysed by phosphoribosylaminoimidazole-succinocarboxamide synthase: KPR0928_18960.
Step 9: 1-(5'-Phosphoribosyl)-5-amino-4-(N-succinocarboxamide)-imidazole <=> 1-(5'-Phosphoribosyl)-5-amino-4-imidazolecarboxamide. 1-(5'-Phosphoribosyl)-5-amino-4-(N-succinocarboxamide)-imidazole <=> Fumarate + 1-(5'-Phosphoribosyl)-5-amino-4-imidazolecarboxamide (R04559, EC 4.3.2.2). Catalysed by adenylosuccinate lyase: KPR0928_10215.
Step 10: 1-(5'-Phosphoribosyl)-5-amino-4-imidazolecarboxamide => 1-(5'-Phosphoribosyl)-5-formamido-4-imidazolecarboxamide. 10-Formyltetrahydrofolate + 1-(5'-Phosphoribosyl)-5-amino-4-imidazolecarboxamide <=> Tetrahydrofolate + 1-(5'-Phosphoribosyl)-5-formamido-4-imidazolecarboxamide (R04560, EC 2.1.2.3). Catalysed by phosphoribosylaminoimidazolecarboxamide formyltransferase / IMP cyclohydrolase: purH (KPR0928_01225).
Step 11: 1-(5'-Phosphoribosyl)-5-formamido-4-imidazolecarboxamide <=> IMP. IMP + H2O <=> 1-(5'-Phosphoribosyl)-5-formamido-4-imidazolecarboxamide (R01127, EC 3.5.4.10). Catalysed by phosphoribosylaminoimidazolecarboxamide formyltransferase / IMP cyclohydrolase: purH.

[Reaction sequence 2]
Step 1: IMP => Xanthosine 5'-phosphate. IMP + NAD+ + H2O <=> Xanthosine 5'-phosphate + NADH + H+ (R01130, EC 1.1.1.205). Catalysed by IMP dehydrogenase: KPR0928_19085.
Step 2: Xanthosine 5'-phosphate => GMP. ATP + Xanthosine 5'-phosphate + Ammonia <=> AMP + Diphosphate + GMP (R01230, EC 6.3.5.2). Catalysed by GMP synthase (glutamine-hydrolysing): KPR0928_13605, KPR0928_13795, guaA (KPR0928_19080). Alternatively: ATP + Xanthosine 5'-phosphate + L-Glutamine + H2O <=> AMP + Diphosphate + GMP + L-Glutamate (R01231, EC 6.3.5.2). Catalysed by GMP synthase (glutamine-hydrolysing): KPR0928_13605, KPR0928_13795, guaA.
Step 3: GMP <=> GDP. ATP + GMP <=> ADP + GDP (R00332, EC 2.7.4.8). Catalysed by guanylate kinase: gmk (KPR0928_25180).
Step 4: GDP <=> GTP. ATP + GDP <=> ADP + GTP (R00330, EC 2.7.4.6). Catalysed by nucleoside-diphosphate kinase: KPR0928_19140.

[Reaction sequence 3]
Step 1: IMP => N6-(1,2-Dicarboxyethyl)-AMP. GTP + IMP + L-Aspartate <=> GDP + Orthophosphate + N6-(1,2-Dicarboxyethyl)-AMP (R01135, EC 6.3.4.4). Catalysed by adenylosuccinate synthase: KPR0928_02190.
Step 2: N6-(1,2-Dicarboxyethyl)-AMP => AMP. N6-(1,2-Dicarboxyethyl)-AMP <=> Fumarate + AMP (R01083, EC 4.3.2.2). Catalysed by adenylosuccinate lyase: KPR0928_10215.
Step 3: AMP <=> ADP. ATP + AMP <=> 2 ADP (R00127, EC 2.7.4.3). Catalysed by adenylate kinase: adk (KPR0928_05920).
Step 4: ADP <=> ATP. ATP + NDP <=> ADP + Nucleoside triphosphate (R00331, EC 2.7.4.6). Catalysed by nucleoside-diphosphate kinase: KPR0928_19140.

[Reaction sequence 4]
Step 1: ADP => dADP. dADP + Thioredoxin disulfide + H2O <=> Thioredoxin + ADP (R02017, EC 1.17.4.1). Catalysed by ribonucleoside-diphosphate reductase alpha chain: KPR0928_18120, KPR0928_19805; ribonucleoside-diphosphate reductase beta chain: KPR0928_18125, KPR0928_19810.
Step 2: dADP <=> dATP. ATP + dADP <=> ADP + dATP (R01137, EC 2.7.4.6). Catalysed by nucleoside-diphosphate kinase: KPR0928_19140.
Step 3: New starting compound: GDP => dGDP. dGDP + Thioredoxin disulfide + H2O <=> GDP + Thioredoxin (R02019, EC 1.17.4.1). Catalysed by ribonucleoside-diphosphate reductase alpha chain: KPR0928_18120, KPR0928_19805; ribonucleoside-diphosphate reductase beta chain: KPR0928_18125, KPR0928_19810.
Step 4: dGDP <=> dGTP. ATP + dGDP <=> ADP + dGTP (R01857, EC 2.7.4.6). Catalysed by nucleoside-diphosphate kinase: KPR0928_19140.
Step 5: New starting compound: CDP => dCDP. dCDP + Thioredoxin disulfide + H2O <=> Thioredoxin + CDP (R02024, EC 1.17.4.1). Catalysed by ribonucleoside-diphosphate reductase alpha chain: KPR0928_18120, KPR0928_19805; ribonucleoside-diphosphate reductase beta chain: KPR0928_18125, KPR0928_19810.
Step 6: dCDP => dCTP. ATP + dCDP <=> ADP + dCTP (R02326, EC 2.7.4.6). Catalysed by nucleoside-diphosphate kinase: KPR0928_19140.
Step 7: New starting compound: UDP => dUDP. dUDP + Thioredoxin disulfide + H2O <=> Thioredoxin + UDP (R02018, EC 1.17.4.1). Catalysed by ribonucleoside-diphosphate reductase alpha chain: KPR0928_18120, KPR0928_19805; ribonucleoside-diphosphate reductase beta chain: KPR0928_18125, KPR0928_19810.
Step 8: dUDP => dUTP. ATP + dUDP <=> ADP + dUTP (R02331, EC 2.7.4.6). Catalysed by nucleoside-diphosphate kinase: KPR0928_19140.

[Reaction sequence 5 (genes listed for only part of it)]
Step 1: Xanthine => Urate. Reaction R02103 or R02107. No gene is listed for this step.
Step 2: Urate => 5-Hydroxyisourate. Urate + NADH + H+ + Oxygen <=> 5-Hydroxyisourate + NAD+ + H2O (R09514, EC 1.14.13.113). Catalysed by FAD-dependent urate hydroxylase: KPR0928_12960.
Step 3: 5-Hydroxyisourate => 5-Hydroxy-2-oxo-4-ureido-2,5-dihydro-1H-imidazole-5-carboxylate. 5-Hydroxyisourate + H2O <=> 5-Hydroxy-2-oxo-4-ureido-2,5-dihydro-1H-imidazole-5-carboxylate (R06601, EC 3.5.2.17). Catalysed by 5-hydroxyisourate hydrolase: KPR0928_06425, KPR0928_12975.
Step 4: 5-Hydroxy-2-oxo-4-ureido-2,5-dihydro-1H-imidazole-5-carboxylate => (S)-Allantoin. 5-Hydroxy-2-oxo-4-ureido-2,5-dihydro-1H-imidazole-5-carboxylate <=> (S)-Allantoin + CO2 (R06604, EC 4.1.1.97). Catalysed by 2-oxo-4-hydroxy-4-carboxy-5-ureidoimidazoline decarboxylase: KPR0928_12970.
Step 5: (S)-Allantoin <=> Allantoate. (S)-Allantoin + H2O <=> Allantoate (R02425, EC 3.5.2.5). Catalysed by allantoinase: KPR0928_13650.
Step 6: Allantoate <=> Urea. Reaction R02422. No gene is listed for this step.

[Reaction sequence 6 (genes listed for only part of it)]
Step 1: AMP => IMP. Reaction R00181. No gene is listed for this step.
Step 2: IMP => Inosine. IMP + H2O <=> Inosine + Orthophosphate (R01126, EC 3.1.3.5, 3.1.3.-). Catalysed by 5'-nucleotidase: KPR0928_07570; 5'/3'-nucleotidase: surE (KPR0928_20310); 5'-nucleotidase / UDP-sugar diphosphatase: ushA (KPR0928_05950); GMP/IMP 5'-nucleotidase: KPR0928_24020.
Step 3: From the substrate of step 1: AMP => Adenosine. AMP + H2O <=> Adenosine + Orthophosphate (R00183, EC 3.1.3.5). Catalysed by 5'-nucleotidase: KPR0928_07570; 5'/3'-nucleotidase: surE; 5'-nucleotidase / UDP-sugar diphosphatase: ushA.
Step 4: Adenosine => Inosine. Adenosine + H2O <=> Inosine + Ammonia (R01560, EC 3.5.4.4). Catalysed by adenosine deaminase: KPR0928_14490; purine-nucleoside/S-methyl-5'-thioadenosine phosphorylase / adenosine deaminase: KPR0928_15265, KPR0928_19480.
Step 5: Inosine <=> Hypoxanthine. Inosine + Orthophosphate <=> Hypoxanthine + alpha-D-Ribose 1-phosphate (R01863, EC 2.4.2.1). Catalysed by purine-nucleoside phosphorylase: deoD (KPR0928_03545); purine-nucleoside/S-methyl-5'-thioadenosine phosphorylase / adenosine deaminase: KPR0928_15265, KPR0928_19480; purine/pyrimidine-nucleoside phosphorylase: KPR0928_05295.
Step 6: Hypoxanthine => Xanthine. Reaction R01768 or R01769. No gene is listed for this step.
Step 7: Xanthine => Urate. Reaction R02103 or R02107. No gene is listed for this step.

[Reaction sequence 7 (genes listed for only part of it)]
Step 1: GMP => Guanosine. GMP + H2O <=> Guanosine + Orthophosphate (R01227, EC 3.1.3.5, 3.1.3.-). Catalysed by 5'-nucleotidase: KPR0928_07570; 5'/3'-nucleotidase: surE; 5'-nucleotidase / UDP-sugar diphosphatase: ushA; GMP/IMP 5'-nucleotidase: KPR0928_24020.
Step 2: Guanosine <=> Guanine. Guanosine + Orthophosphate <=> Guanine + alpha-D-Ribose 1-phosphate (R02147, EC 2.4.2.1). Catalysed by purine-nucleoside phosphorylase: deoD; purine-nucleoside/S-methyl-5'-thioadenosine phosphorylase / adenosine deaminase: KPR0928_15265, KPR0928_19480; purine/pyrimidine-nucleoside phosphorylase: KPR0928_05295.
Step 3: Guanine => Xanthine. Guanine + H2O <=> Xanthine + Ammonia (R01676, EC 3.5.4.3). Catalysed by guanine deaminase: KPR0928_13670, KPR0928_18570.
Step 4: Xanthine => Urate. Reaction R02103 or R02107. No gene is listed for this step.

[Further reactions]
- D-Ribose 5-phosphate => 5-Phospho-alpha-D-ribose 1-diphosphate. ATP + D-Ribose 5-phosphate <=> AMP + 5-Phospho-alpha-D-ribose 1-diphosphate (R01049, EC 2.7.6.1). Catalysed by ribose-phosphate pyrophosphokinase: KPR0928_15900.
- 1-(5'-Phosphoribosyl)-5-amino-4-imidazolecarboxamide <=> 5-Amino-4-imidazolecarboxyamide. 1-(5'-Phosphoribosyl)-5-amino-4-imidazolecarboxamide + Diphosphate <=> 5-Amino-4-imidazolecarboxyamide + 5-Phospho-alpha-D-ribose 1-diphosphate (R04378, EC 2.4.2.7). Catalysed by adenine phosphoribosyltransferase: KPR0928_05895.
- AMP => Adenine. AMP + H2O <=> Adenine + D-Ribose 5-phosphate (R00182, EC 3.2.2.4). Catalysed by AMP nucleosidase: KPR0928_16985; pyrimidine/purine-5'-nucleotide nucleosidase: KPR0928_20470.
- Adenine => Hypoxanthine. Adenine + H2O <=> Hypoxanthine + Ammonia (R01244, EC 3.5.4.2). Catalysed by adenine deaminase: KPR0928_17680.
- Hypoxanthine => IMP. IMP + Diphosphate <=> Hypoxanthine + 5-Phospho-alpha-D-ribose 1-diphosphate (R01132, EC 2.4.2.8). Catalysed by hypoxanthine phosphoribosyltransferase: KPR0928_04315.
- Adenine <=> Deoxyadenosine. Deoxyadenosine + Orthophosphate <=> Adenine + 2-Deoxy-D-ribose 1-phosphate (R02557, EC 2.4.2.1). Catalysed by purine-nucleoside phosphorylase: deoD.
- dAMP <=> dADP. ATP + dAMP <=> ADP + dADP (R01547, EC 2.7.4.3). Catalysed by adenylate kinase: adk.
- dAMP <=> Deoxyadenosine. dAMP + H2O <=> Deoxyadenosine + Orthophosphate (R02088, EC 3.1.3.5, 3.1.3.89). Catalysed by 5'-nucleotidase: KPR0928_07570; 5'/3'-nucleotidase: surE; 5'-deoxynucleotidase: KPR0928_18315; 5'-nucleotidase / UDP-sugar diphosphatase: ushA.
- Deoxyadenosine => Deoxyinosine. Deoxyadenosine + H2O <=> Deoxyinosine + Ammonia (R02556, EC 3.5.4.4). Catalysed by adenosine deaminase: KPR0928_14490.
- Deoxyinosine <=> Hypoxanthine. Deoxyinosine + Orthophosphate <=> Hypoxanthine + 2-Deoxy-D-ribose 1-phosphate (R02748, EC 2.4.2.1). Catalysed by purine-nucleoside phosphorylase: deoD.
- AMP <=> Adenine. AMP + Diphosphate <=> Adenine + 5-Phospho-alpha-D-ribose 1-diphosphate (R00190, EC 2.4.2.7). Catalysed by adenine phosphoribosyltransferase: KPR0928_05895.
- Inosine <=> IMP. ATP + Inosine <=> ADP + IMP (R01131, EC 2.7.1.73). Catalysed by inosine kinase: KPR0928_05930.
- Adenosine <=> Adenine. Adenosine + Orthophosphate <=> Adenine + alpha-D-Ribose 1-phosphate (R01561, EC 2.4.2.1). Catalysed by purine-nucleoside phosphorylase: deoD; purine-nucleoside/S-methyl-5'-thioadenosine phosphorylase / adenosine deaminase: KPR0928_15265, KPR0928_19480; purine/pyrimidine-nucleoside phosphorylase: KPR0928_05295.
- Xanthine => Xanthosine 5'-phosphate. Xanthosine 5'-phosphate + Diphosphate <=> Xanthine + 5-Phospho-alpha-D-ribose 1-diphosphate (R02142, EC 2.4.2.22, 2.4.2.8). Catalysed by hypoxanthine phosphoribosyltransferase: KPR0928_04315; xanthine phosphoribosyltransferase: KPR0928_04915.
- Xanthosine 5'-phosphate => Xanthosine. Xanthosine 5'-phosphate + H2O <=> Xanthosine + Orthophosphate (R02719, EC 3.1.3.5). Catalysed by 5'-nucleotidase: KPR0928_07570; 5'/3'-nucleotidase: surE; 5'-nucleotidase / UDP-sugar diphosphatase: ushA.
- Xanthosine <=> Xanthine. Xanthosine + Orthophosphate <=> Xanthine + alpha-D-Ribose 1-phosphate (R02297, EC 2.4.2.1). Catalysed by purine-nucleoside phosphorylase: deoD; purine/pyrimidine-nucleoside phosphorylase: KPR0928_05295.
- (S)-Allantoin <=> (R)(-)-Allantoin (R03925, EC 5.1.99.3). Catalysed by allantoin racemase: KPR0928_13655.
- Allantoate => (S)-Ureidoglycine. Allantoate + H2O <=> (S)-Ureidoglycine + Ammonia + CO2 (R02423, EC 3.5.3.9). Catalysed by allantoate deiminase: KPR0928_13480.
- Urea => HCO3- + Ammonia. Urea + 2 H2O <=> HCO3- + 2 Ammonia (R13420, EC 3.5.1.5). Catalysed by urease subunit alpha: ureC (KPR0928_22405); urease subunit beta: ureB (KPR0928_22400); urease subunit gamma: ureA (KPR0928_22395).
- Oxalureate => Oxamate + Carbamoyl phosphate. Carbamoyl phosphate + Oxamate <=> Orthophosphate + Oxalureate (R02937, EC 2.1.3.5). Catalysed by oxamate carbamoyltransferase: KPR0928_13535.
- Oxamate => Oxalate + Ammonia. Oxamate + H2O <=> Oxalate + Ammonia (R11617, EC 3.5.1.126). Catalysed by oxamate amidohydrolase: KPR0928_13525.
- (S)-Ureidoglycine => Glycine + Oxalureate. (S)-Ureidoglycine + Glyoxylate <=> Glycine + Oxalureate (R10908, EC 2.6.1.112). Catalysed by (S)-ureidoglycine---glyoxylate transaminase: KPR0928_13485.
- P1,P4-Bis(5'-adenosyl)tetraphosphate => ADP. P1,P4-Bis(5'-adenosyl)tetraphosphate + H2O <=> 2 ADP (R00125, EC 3.6.1.41). Catalysed by bis(5'-nucleosyl)-tetraphosphatase (symmetrical): apaH (KPR0928_03860).
- ATP => AMP. ATP + H2O <=> AMP + Diphosphate (R00087, EC 3.6.1.9). Catalysed by nucleoside triphosphate diphosphatase: mazG (KPR0928_20405).
- ATP => 3',5'-Cyclic AMP. ATP <=> 3',5'-Cyclic AMP + Diphosphate (R00089, EC 4.6.1.1). Catalysed by adenylate cyclase, class 1: cyaA (KPR0928_00815).
- 3',5'-Cyclic AMP => AMP. 3',5'-Cyclic AMP + H2O <=> AMP (R00191, EC 3.1.4.53). Catalysed by 3',5'-cyclic-AMP phosphodiesterase: KPR0928_02750, KPR0928_22290.
- ATP => dATP. ATP + Formate <=> dATP + CO2 + H2O (R11634, EC 1.1.98.6). Catalysed by ribonucleoside-triphosphate reductase (formate): KPR0928_02530.
- GMP => IMP. IMP + Ammonia + NADP+ <=> GMP + NADPH + H+ (R01134, EC 1.7.1.7). Catalysed by GMP reductase: KPR0928_04170.
- GMP <=> Guanosine. ATP + Guanosine <=> ADP + GMP (R01228, EC 2.7.1.73). Catalysed by inosine kinase: KPR0928_05930.
- Guanine => GMP. GMP + Diphosphate <=> Guanine + 5-Phospho-alpha-D-ribose 1-diphosphate (R01229, EC 2.4.2.22, 2.4.2.8). Catalysed by hypoxanthine phosphoribosyltransferase: KPR0928_04315; xanthine phosphoribosyltransferase: KPR0928_04915.
- dGTP => dGMP. dGTP + H2O <=> dGMP + Diphosphate (R01855, EC 3.6.1.-). Catalysed by XTP/dITP diphosphohydrolase: KPR0928_21710.
- dGMP <=> Deoxyguanosine. dGMP + H2O <=> Deoxyguanosine + Orthophosphate (R01968, EC 3.1.3.5, 3.1.3.89). Catalysed by 5'-nucleotidase: KPR0928_07570; 5'/3'-nucleotidase: surE; 5'-deoxynucleotidase: KPR0928_18315; 5'-nucleotidase / UDP-sugar diphosphatase: ushA.
- dGMP <=> dGDP. ATP + dGMP <=> ADP + dGDP (R02090, EC 2.7.4.8). Catalysed by guanylate kinase: gmk.
- N6-Succino-2-amino-2'-deoxyadenylate => dZMP. N6-Succino-2-amino-2'-deoxyadenylate <=> dZMP + Fumarate (R12851, EC 4.3.2.2). Catalysed by adenylosuccinate lyase: KPR0928_10215.
- dZMP => dZDP. dZMP + ATP <=> dZDP + ADP (R12852, EC 2.7.4.8). Catalysed by guanylate kinase: gmk.
- dZDP => dZTP. dZDP + ATP <=> dZTP + ADP (R12853, EC 2.7.4.6). Catalysed by nucleoside-diphosphate kinase: KPR0928_19140.
- Deoxyguanosine <=> Guanine. Deoxyguanosine + Orthophosphate <=> Guanine + 2-Deoxy-D-ribose 1-phosphate (R01969, EC 2.4.2.1). Catalysed by purine-nucleoside phosphorylase: deoD.
- dGTP => Deoxyguanosine. dGTP + H2O <=> Deoxyguanosine + Triphosphate (R01856, EC 3.1.5.1). Catalysed by dGTPase: dgt (KPR0928_04535).
- GTP => GMP. GTP + H2O <=> GMP + Diphosphate (R00426, EC 3.6.1.9). Catalysed by nucleoside triphosphate diphosphatase: mazG.
- GTP => Guanosine 3'-diphosphate 5'-triphosphate. ATP + GTP <=> AMP + Guanosine 3'-diphosphate 5'-triphosphate (R00429, EC 2.7.6.5). Catalysed by GTP pyrophosphokinase: relA (KPR0928_20410); GTP diphosphokinase / guanosine-3',5'-bis(diphosphate) 3'-diphosphatase: KPR0928_25190.
- Guanosine 3'-diphosphate 5'-triphosphate <=> Guanosine 3',5'-bis(diphosphate). Guanosine 3'-diphosphate 5'-triphosphate + H2O <=> Guanosine 3',5'-bis(diphosphate) + Orthophosphate (R03409, EC 3.6.1.11, 3.6.1.40). Catalysed by exopolyphosphatase / guanosine-5'-triphosphate,3'-diphosphate pyrophosphatase: KPR0928_00685, KPR0928_19045.
- Guanosine 3',5'-bis(diphosphate) <=> GDP. Guanosine 3',5'-bis(diphosphate) + H2O <=> GDP + Diphosphate (R00336, EC 3.1.7.2). Catalysed by GTP diphosphokinase / guanosine-3',5'-bis(diphosphate) 3'-diphosphatase: KPR0928_25190.
- GTP => 3',5'-Cyclic GMP. GTP <=> 3',5'-Cyclic GMP + Diphosphate (R00434, EC 4.6.1.1). Catalysed by adenylate cyclase, class 1: cyaA.
- GTP => dGTP. GTP + Formate <=> dGTP + CO2 + H2O (R11633, EC 1.1.98.6). Catalysed by ribonucleoside-triphosphate reductase (formate): KPR0928_02530.
- ITP => IDP. ITP + H2O <=> IDP + Orthophosphate (R00719, EC 3.6.1.73). Catalysed by inosine/xanthosine triphosphatase: yjjX (KPR0928_03590).
- IDP <=> ITP. ATP + IDP <=> ADP + ITP (R00722, EC 2.7.4.6). Catalysed by nucleoside-diphosphate kinase: KPR0928_19140.
- ITP => IMP. ITP + H2O <=> IMP + Diphosphate (R00720, EC 3.6.1.66). Catalysed by XTP/dITP diphosphohydrolase: KPR0928_21710; nucleoside triphosphate diphosphatase: mazG.
- ADP-ribose => D-Ribose 5-phosphate. ADP-ribose + H2O <=> AMP + D-Ribose 5-phosphate (R01054, EC 3.6.1.13, 3.6.1.-). Catalysed by ADP-ribose diphosphatase: nudF (KPR0928_22300), KPR0928_25340; ADP compounds hydrolase: nudE (KPR0928_24010).
- alpha-D-Ribose 1-phosphate <=> D-Ribose 5-phosphate (R01057, EC 5.4.2.2, 5.4.2.7). Catalysed by phosphoglucomutase: KPR0928_07640; phosphopentomutase: KPR0928_03540.
- XTP => Xanthosine 5'-phosphate. XTP + H2O <=> Xanthosine 5'-phosphate + Diphosphate (R02720, EC 3.6.1.66). Catalysed by XTP/dITP diphosphohydrolase: KPR0928_21710.
- dIDP <=> dITP. ATP + dIDP <=> ADP + dITP (R03530, EC 2.7.4.6). Catalysed by nucleoside-diphosphate kinase: KPR0928_19140.
- dITP => 2'-Deoxyinosine 5'-phosphate. dITP + H2O <=> 2'-Deoxyinosine 5'-phosphate + Diphosphate (R03531, EC 3.6.1.66). Catalysed by XTP/dITP diphosphohydrolase: KPR0928_21710.
- 2',3'-Cyclic AMP => 3'-AMP. 2',3'-Cyclic AMP + H2O <=> 3'-AMP (R03537, EC 3.1.4.16). Catalysed by 2',3'-cyclic-nucleotide 2'-phosphodiesterase / 3'-nucleotidase: cpdB (KPR0928_02345).
- 3'-AMP => Adenosine. 3'-AMP + H2O <=> Adenosine + Orthophosphate (R01562, EC 3.1.3.6). Catalysed by 2',3'-cyclic-nucleotide 2'-phosphodiesterase / 3'-nucleotidase: cpdB; 5'/3'-nucleotidase: surE.
- 2',3'-Cyclic GMP => Guanosine 3'-phosphate. 2',3'-Cyclic GMP + H2O <=> Guanosine 3'-phosphate (R05135, EC 3.1.4.16). Catalysed by 2',3'-cyclic-nucleotide 2'-phosphodiesterase / 3'-nucleotidase: cpdB.
- Guanosine 3'-phosphate => Guanosine. Guanosine 3'-phosphate + H2O <=> Guanosine + Orthophosphate (R02148, EC 3.1.3.6). Catalysed by 2',3'-cyclic-nucleotide 2'-phosphodiesterase / 3'-nucleotidase: cpdB; 5'/3'-nucleotidase: surE.
- Sulfate => Adenylyl sulfate. ATP + Sulfate <=> Diphosphate + Adenylyl sulfate (R00529, EC 2.7.7.4). Catalysed by sulfate adenylyltransferase subunit 1: cysN (KPR0928_20345); sulfate adenylyltransferase subunit 2: KPR0928_20350.
- Adenylyl sulfate => 3'-Phosphoadenylyl sulfate. ATP + Adenylyl sulfate <=> ADP + 3'-Phosphoadenylyl sulfate (R00509, EC 2.7.1.25). Catalysed by adenylylsulfate kinase: KPR0928_20340.

Name of this pathway: Purine metabolism - Klebsiella pneumoniae subsp. pneumoniae KPR0928
KEGG pathway kpq00230
Class: Metabolism > Nucleotide metabolism

[Modules complete in this genome]
- De novo purine biosynthesis, PRPP + glutamine => IMP (M00048)
- Adenine ribonucleotide biosynthesis, IMP => ADP,ATP (M00049)
- Guanine ribonucleotide biosynthesis, IMP => GDP,GTP (M00050)
- Deoxyribonucleotide biosynthesis, ADP/GDP/CDP/UDP => dATP/dGTP/dCTP/dUTP (M00053)
- PRPP biosynthesis, ribose-5P => PRPP (M00005)
